Path2Models BMID000000141717: Nitrogen metabolism
Organism: Flavobacterium branchiophilum (strain FL-15)
7 reactions and 19 genes.
The model assigns no subsystems; reactions are grouped by the KEGG pathway of their KEGG reaction, so a group may be only a fragment of its pathway. Arrows are two-way because the pipeline did not curate directions.

1. L-Glutamate:ammonia ligase (ADP-forming), EC 6.3.1.2
   H(+) + L-glutamine zwitterion + ADP + phosphate <-> NH4(+) + ATP + L-glutamate  (intracellular)
   Genes: FBFL15_1429 or MetaCyc_GHGD_1429_MONOMER

2. L-Glutamate:NADP+ oxidoreductase (transaminating), EC 1.4.1.13
   H(+) + 2-oxoglutarate + L-glutamine zwitterion + NADPH <-> NADP(+) + 2 L-glutamate  (intracellular)
   Genes: FBFL15_1969 or FBFL15_0639 or FBFL15_1891 or FBFL15_2756 or FBFL15_0890 or FBFL15_1042 or FBFL15_1430 or MetaCyc_GHGD_1969_MONOMER or MetaCyc_GHGD_1970_MONOMER

3. L-glutamate:NAD+ oxidoreductase (transaminating), EC 1.4.1.14
   H(+) + NADH(2-) + 2-oxoglutarate + L-glutamine zwitterion <-> NAD(+) + 2 L-glutamate  (intracellular)
   Genes: FBFL15_1969 or FBFL15_0639 or FBFL15_1891 or FBFL15_2756 or FBFL15_0890 or FBFL15_1042 or FBFL15_1430

4. L-Glutamate:NADP+ oxidoreductase (deaminating), EC 1.4.1.13, 1.4.1.2, 1.4.1.3, 1.4.1.4
   H2O + NADP(+) + L-glutamate <-> H(+) + NH4(+) + 2-oxoglutarate + NADPH  (intracellular)
   Genes: FBFL15_2756 or FBFL15_0639 or FBFL15_1891 or FBFL15_1969 or MetaCyc_GHGD_1969_MONOMER or MetaCyc_GHGD_1970_MONOMER or MetaCyc_GHGD_2756_MONOMER

5. L-glutamate:ferredoxin oxidoreductase (transaminating), EC 1.4.7.1
   2 H(+) + 2 reduced ferredoxin + 2-oxoglutarate + L-glutamine zwitterion <-> 2 oxidized ferredoxin + 2 L-glutamate  (intracellular)
   Genes: FBFL15_1970 or MetaCyc_GHGD_2483_MONOMER

6. L-glutamate:NAD+ oxidoreductase (deaminating), EC 1.4.1.2, 1.4.1.3, 1.4.1.4
   H2O + NAD(+) + L-glutamate <-> H(+) + NADH(2-) + NH4(+) + 2-oxoglutarate  (intracellular)
   Genes: FBFL15_2756 or FBFL15_0639 or FBFL15_1891 or FBFL15_1969

7. carbonate hydro-lyase (carbon-dioxide-forming), EC 1.6.5.4, 4.2.1.1
   H(+) + bicarbonate <-> CO(2) + H2O  (intracellular)
   Genes: FBFL15_1062 or FBFL15_2965 or MetaCyc_GHGD_485_MONOMER or MetaCyc_GHGD_1062_MONOMER or MetaCyc_GHGD_2965_MONOMER

Genes: FBFL15_1969, FBFL15_0639, FBFL15_1891, FBFL15_2756, FBFL15_0890, FBFL15_1042, FBFL15_1430, MetaCyc_GHGD_1969_MONOMER, MetaCyc_GHGD_1970_MONOMER, MetaCyc_GHGD_2756_MONOMER, FBFL15_1429, MetaCyc_GHGD_1429_MONOMER, FBFL15_1970, MetaCyc_GHGD_2483_MONOMER, FBFL15_1062, FBFL15_2965, MetaCyc_GHGD_485_MONOMER, MetaCyc_GHGD_1062_MONOMER, MetaCyc_GHGD_2965_MONOMER